Nucleotide interconversion in Salmonella enterica subsp enterica serovar Enteritidis str 648899 3 17
Subsystem of AGORA2 Salmonella enterica subsp enterica serovar Enteritidis str 648899 3 17, a genome-scale metabolic model of Salmonella enterica subsp enterica serovar Enteritidis str 648899 3 17, version 2.01. It holds 84 reactions and 70 genes.

- 2,3-cyclic UMP(1-) + H2O → 3-UMP(2-) + H+ in the cytosol. 2,3-Cyclic UMP 3-nucleotidohydrolase (EC 3.1.4.16), encoded by SEEE9317_RS25190 or WP_000589389.1.
- 2,3-Cyclic CMP + H2O → 3-cmp + H+ in the cytosol. 2,3-Cyclic CMP 3-nucleotidohydrolase (EC 3.1.4.16), encoded by WP_000589389.1 or SEEE9317_RS25190.
- 2,3-Cyclic AMP + H2O → 3-AMP(2-) + H+ in the cytosol. 2,3-Cyclic AMP 3-nucleotidohydrolase (EC 3.1.4.16), encoded by SEEE9317_RS25190 or WP_000589389.1.
- 2,3-Cyclic GMP + H2O → 3-GMP + H+ in the cytosol. 2,3-Cyclic GMP 3-nucleotidohydrolase (EC 3.1.4.16), encoded by SEEE9317_RS25190 or WP_000589389.1.
- AMP + ATP ⇌ 2 ADP in the cytosol. Adenylate Kinase (EC 2.7.4.3), encoded by 984221.3.1492_17.peg.
- AMP + GTP ⇌ ADP + GDP in the cytosol. Adentylate Kinase (GTP) (EC 2.7.4.10, 2.7.4.4), encoded by 984221.3.1492_17.peg.
- ATP → 3,5-cyclic AMP(1-) + Diphosphate in the cytosol. Adenylate Cyclase (EC 4.6.1.1), encoded by (WP_000281718.1 or SEEE9317_RS32785 or SEEE9317_RS41010) or (SEEE9317_RS41010 or SEEE9317_RS32785 or WP_000281718.1).
- 3,5-cyclic AMP(1-) + H2O → AMP + H+ in the cytosol. 3, 5-Cyclic-Nucleotide Phosphodiesterase (EC 3.1.4.17, 3.1.4.53), encoded by SEEE9317_RS34140.
- ADPribose + H2O → AMP + 2 H+ + alpha-D-Ribose 5-phosphate in the cytosol. ADPribose Diphosphatase (EC 3.6.1.13), encoded by SEEE9317_RS34150.
- AMP + H2O → Adenine + alpha-D-Ribose 5-phosphate in the cytosol. AMP nucleosidase (EC 3.2.2.4), encoded by WP_000428191.1 or SEEE9317_RS35780.
- Adenosine + phosphate ⇌ Adenine + alpha-D-Ribose 1-phosphate in the cytosol. Purine-Nucleoside Phosphorylase (Adenosine) (EC 2.4.2.1), encoded by SEEE9317_RS29110 or SEEE9317_RS46065 or (WP_001119748.1 or WP_000224865.1).
- phosphate + xanthosine ⇌ alpha-D-Ribose 1-phosphate + Xanthine in the cytosol. Purine-Nucleoside Phosphorylase (Xanthosine) (EC 2.4.2.-, 2.4.2.1), encoded by SEEE9317_RS29110 or SEEE9317_RS46065 or (WP_001119748.1 or WP_000224865.1).
- P(1),P(4)-bis(5-adenosyl) tetraphosphate(4-) + H2O → 2 ADP + 2 H+ in the cytosol. Ap4A hydrolase (EC 3.6.1.41), encoded by SEEE9317_RS42390.
- H2O + adenosine 3,5-bismonophosphate(4-) → AMP + phosphate in the cytosol. 3, 5-Bisphosphate Nucleotidase (EC 3.1.3.7, 3.1.3.97), encoded by SEEE9317_RS25185.
- 3,5-Cyclic nucleotide + H2O ⇌ Nucleoside 5-phosphate in the cytosol. 3,5-Cyclic-nucleotide 5-nucleotidohydrolase, encoded by SEEE9317_RS34140.
- ATP + Cytidine → ADP + CMP + H+ in the cytosol. ATPcytidine 5-Phosphotransferase (EC 2.7.1.213, 2.7.1.48), encoded by SEEE9317_RS38205 or WP_000132082.1 or (WP_000806786.1 or SEEE9317_RS36170).
- Cytidine + GTP → CMP + GDP + H+ in the cytosol. cytidine kinase (GTP) (EC 2.7.1.213, 2.7.1.48), encoded by SEEE9317_RS38205 or WP_000132082.1 or (SEEE9317_RS36170 or WP_000806786.1).
- ATP + CMP ⇌ ADP + CDP in the cytosol. Cytidylate Kinase (CMP) (EC 2.7.4.14, 2.7.4.25), encoded by SEEE9317_RS43680 or WP_000125007.1.
- AMP + CTP ⇌ ADP + CDP in the cytosol. adenylate kinase (CTP), encoded by 984221.3.1492_17.peg.
- ATP + CDP ⇌ ADP + CTP in the cytosol. Nucleoside-Diphosphate Kinase (ATP:CDP) (EC 2.7.4.6), encoded by SEEE9317_RS29225 or WP_000963846.1.
- CTP + H2O + H+ → Ammonium + UTP in the cytosol. dCTP deaminase (EC 3.5.4.13), encoded by SEEE9317_RS38200 or WP_001234783.1.
- ATP + Ammonium + UTP → ADP + CTP + 2 H+ + phosphate in the cytosol. CTP Synthase (NH3) (EC 6.3.4.2), encoded by SEEE9317_RS36030 or (WP_000207646.1 or SEEE9317_RS40600).
- CTP + Reduced thioredoxin → dCTP + H2O + Oxidized thioredoxin in the cytosol. ribonucleoside-triphosphate reductase (CTP) (EC 1.17.4.2), encoded by SEEE9317_RS25045.
- AMP + dCTP ⇌ ADP + dCDP in the cytosol. adenylate kinase (dCTP), encoded by 984221.3.1492_17.peg.
- ATP + dCMP ⇌ ADP + dCDP in the cytosol. Cytidylate Kinase (dCMP) (EC 2.7.4.13, 2.7.4.14, 2.7.4.25), encoded by WP_000125007.1 or SEEE9317_RS43680.
- ATP + dCDP ⇌ ADP + dCTP in the cytosol. Nucleoside-Diphosphate Kinase (ATP:dCDP) (EC 2.7.4.6), encoded by SEEE9317_RS29225 or WP_000963846.1.
- dCTP + H2O + H+ → dUTP + Ammonium in the cytosol. dCTP deaminase (EC 3.5.4.13), encoded by WP_001234783.1 or SEEE9317_RS38200.
- AMP + dUTP ⇌ ADP + dUDP in the cytosol. adenylate kinase (dUTP), encoded by 984221.3.1492_17.peg.
- ATP + dUDP ⇌ ADP + dUTP in the cytosol. Nucleoside-Diphosphate Kinase (ATP:dUDP) (EC 2.7.4.6), encoded by SEEE9317_RS29225 or WP_000963846.1.
- ATP + dUMP ⇌ ADP + dUDP in the cytosol. ATP:dUMP Phosphotransferase (EC 3.2.1.18), encoded by SEEE9317_RS37250 or WP_000046966.1.
- Cytidine + UTP → CMP + H+ + UDP in the cytosol. UTPcytidine 5-phosphotransferase (EC 2.7.1.48), encoded by SEEE9317_RS38205 or WP_000132082.1 or (SEEE9317_RS36170 or WP_000806786.1).
- ATP + UDP ⇌ ADP + UTP in the cytosol. Nucleoside-Diphosphate Kinase (ATP:UDP) (EC 2.7.4.6), encoded by 984221.3.947_16.peg.
- Reduced thioredoxin + UTP → dUTP + H2O + Oxidized thioredoxin in the cytosol. ribonucleoside-triphosphate reductase (UTP) (EC 1.17.4.2), encoded by SEEE9317_RS25045.
- AMP + UTP ⇌ ADP + UDP in the cytosol. Uridine triphosphate:AMP phosphotransferase (EC 2.7.4.10), encoded by 984221.3.1492_17.peg.
- CDP + Reduced thioredoxin → dCDP + H2O + Oxidized thioredoxin in the cytosol. Ribonucleoside-Diphosphate Reductase (CDP) (EC 1.17.4.1), encoded by SEEE9317_RS33265 or (SEEE9317_RS31645 and SEEE9317_RS31650 and SEEE9317_RS31640) or SEEE9317_RS33260.
- ATP + dGMP ⇌ ADP + dGDP in the cytosol. Deoxyguanylate Kinase (dGMP:ATP) (EC 2.7.4.12, 2.7.4.13, 2.7.4.8), encoded by (WP_000046966.1 or SEEE9317_RS37250) or (SEEE9317_RS37250 or WP_000046966.1).
- AMP + dGTP ⇌ ADP + dGDP in the cytosol. adenylate kinase (dGTP), encoded by 984221.3.1492_17.peg.
- ATP + dGDP ⇌ ADP + dGTP in the cytosol. Nucleoside-Diphosphate Kinase (ATP:dGDP) (EC 2.7.4.6), encoded by SEEE9317_RS29225 or WP_000963846.1.
- dGTP + H2O → Deoxyguanosine + triphosphate(5-) in the cytosol. Nucleoside triphosphate tripolyhydrolase (EC 3.1.5.1), encoded by WP_000146451.1.
- AMP + triphosphate(5-) ⇌ ADP + Diphosphate in the cytosol. adenylate kinase (Inorganic triphosphate) (EC 2.7.4.3), encoded by WP_001220237.1 or SEEE9317_RS31785.
- ATP + Deoxyuridine → ADP + dUMP + H+ in the cytosol. Deoxyuridine Kinase (ATP:Deoxyuridine) (EC 2.7.1.145, 2.7.1.21), encoded by (SEEE9317_RS41925 or WP_000068095.1) or WP_001173663.1.
- dUMP + 5,10-Methylenetetrahydrofolate → 7,8-Dihydrofolate + dTMP in the cytosol. Thymidylate Synthase (EC 2.1.1.45), encoded by 984221.3.2444_20.peg.
- ATP + dTMP → ADP + dTDP in the cytosol. DTMP Kinase (EC 2.7.4.12, 2.7.4.13, 2.7.4.9), encoded by SEEE9317_RS38795 or WP_000535396.1.
- AMP + dTTP ⇌ ADP + dTDP in the cytosol. adenylate kinase (dTTP), encoded by 984221.3.1492_17.peg.
- ATP + dTDP ⇌ ADP + dTTP in the cytosol. Nucleoside-Diphosphate Kinase (ATP:dTDP) (EC 2.7.4.6), encoded by SEEE9317_RS29225 or WP_000963846.1.
- Deoxyuridine + phosphate ⇌ 2-Deoxy-D-ribose 1-phosphate + uracil in the cytosol. Deoxyuridine Phosphorylase (EC 2.4.2.1, 2.4.2.2, 2.4.2.3, 2.4.2.4), encoded by SEEE9317_RS29110 or (WP_000224865.1 or WP_001119748.1).
- Guanosine 3-diphosphate 5-triphosphate + H2O → H+ + phosphate + Guanosine 3,5-bis(diphosphate) in the cytosol. guanosine-5-triphosphate,3-diphosphate diphosphatase (EC 3.6.1.40), encoded by WP_001089447.1 or SEEE9317_RS32665.
- H2O + Guanosine 3,5-bis(diphosphate) → GDP + Diphosphate in the cytosol. guanosine-3,5-bis(diphosphate) 3-diphosphatase (EC 3.1.7.2), encoded by SEEE9317_RS37240 or SEEE9317_RS36070.
- H2O + Inosine → Hypoxanthine + D-ribose in the cytosol. Inosine hydrolase (EC 3.2.2.8), encoded by SEEE9317_RS28730 or WP_001114514.1.
- ATP + GDP ⇌ ADP + GTP in the cytosol. Nucleoside-Diphosphate Kinase (ATP:GDP) (EC 2.7.4.6), encoded by SEEE9317_RS29225 or WP_000963846.1.
- ATP + dIDP ⇌ ADP + dITP(4-) in the cytosol. Nucleoside-Diphosphate Kinase (ATP:DIDP) (EC 2.7.4.6), encoded by WP_000963846.1.
- ATP + Nucleoside phosphate ⇌ ADP + Nucleoside diphosphate in the cytosol. ATP:nucleoside-phosphate phosphotransferase, encoded by WP_000046966.1 or SEEE9317_RS37250.
- dAMP(2-) + H2O → 2-deoxyadenosine + phosphate in the cytosol. 5-Nucleotidase (dAMP) (EC 3.1.3.5, 3.1.3.89), encoded by SEEE9317_RS47490 or SEEE9317_RS28820 or SEEE9317_RS31815 or SEEE9317_RS31120.
- 2-deoxyadenosine + H2O + H+ → Deoxyinosine + Ammonium in the cytosol. Deoxyadenosine Deaminase (EC 3.5.4.4), encoded by SEEE9317_RS25435 or WP_001718470.1.
- AMP + H2O → Adenosine + phosphate in the cytosol. 5-Nucleotidase (AMP) (EC 3.1.3.5), encoded by SEEE9317_RS47490 or SEEE9317_RS28820 or SEEE9317_RS31815 or SEEE9317_RS31120.
- Adenosine + ATP → ADP + AMP + H+ in the cytosol. Adenosine Kinase (EC 2.7.1.20, 2.7.1.74), encoded by SEEE9317_RS45300 or WP_001270913.1.
- dGMP + H2O → Deoxyguanosine + phosphate in the cytosol. 5-Nucleotidase (dGMP) (EC 3.1.3.5, 3.1.3.89), encoded by SEEE9317_RS31120 or SEEE9317_RS28820 or SEEE9317_RS31815 or SEEE9317_RS47490.
- 3,5-cyclic GMP(1-) + H2O → GMP + H+ in the cytosol. 3, 5-Cyclic-Nucleotide Phosphodiesterase (EC 3.1.4.17, 3.1.4.35), encoded by SEEE9317_RS34140.
- ATP + GMP ⇌ ADP + GDP in the cytosol. Guanylate Kinase (GMP:ATP) (EC 2.7.4.8), encoded by (WP_000046966.1 or SEEE9317_RS37250) or (SEEE9317_RS37250 or WP_000046966.1).
- dATP + GMP ⇌ dADP + GDP in the cytosol. guanylate kinase (GMPdATP) (EC 2.7.4.8), encoded by SEEE9317_RS37250 or WP_000046966.1.
- AMP + dATP ⇌ ADP + dADP in the cytosol. adenylate kinase (dATP), encoded by 984221.3.1492_17.peg.
- ATP + dADP ⇌ ADP + dATP in the cytosol. Nucleoside-Diphosphate Kinase (ATP:dADP) (EC 2.7.4.6), encoded by SEEE9317_RS29225 or WP_000963846.1.
- ATP + dAMP(2-) ⇌ ADP + dADP in the cytosol. ATP:AMP Phosphotransferase Ec:2.7.4.11, encoded by WP_001220237.1 or SEEE9317_RS31785.
- GMP + 2 H+ + NADPH → IMP + NADP+ + Ammonium in the cytosol. GMP Reductase (EC 1.7.1.7), encoded by 984221.3.4387.peg.
- L-aspartate + GTP + IMP → N6-(1,2-Dicarboxyethyl)-AMP + GDP + 2 H+ + phosphate in the cytosol. Adenylosuccinate Synthase (EC 6.3.4.4), encoded by 984221.3.4063.peg.
- H2O + IMP + NAD+ → H+ + NADH + Xanthosine 5-phosphate in the cytosol. IMP Dehydrogenase (EC 1.1.1.205), encoded by 984221.3.2785_19.peg.
- ATP + L-glutamine + H2O + Xanthosine 5-phosphate → AMP + L-glutamate + GMP + 2 H+ + Diphosphate in the cytosol. GMP Synthase (EC 6.3.5.2), encoded by 984221.3.2784_17.peg.
- GMP + H2O → Guanosine + phosphate in the cytosol. 5-Nucleotidase (GMP) (EC 3.1.3.5), encoded by SEEE9317_RS47490 or SEEE9317_RS31815 or SEEE9317_RS28820 or SEEE9317_RS31120.
- Guanosine + H2O → Guanine + D-ribose in the cytosol. Guanosine ribohydrolase (EC 3.2.2.1), encoded by SEEE9317_RS28730.
- ATP + Guanosine → ADP + GMP + H+ in the cytosol. guanosine kinase (EC 2.7.1.73), encoded by SEEE9317_RS31800.
- Guanosine + H2O + H+ ⇌ Ammonium + xanthosine in the cytosol. Guanosine Aminohydrolase (EC 3.5.4.15), encoded by SEEE9317_RS25735.
- H2O + xanthosine → D-ribose + Xanthine in the cytosol. Xanthosine hydrolase (EC 3.2.2.8), encoded by SEEE9317_RS28730.
- H2O + Xanthosine 5-phosphate → phosphate + xanthosine in the cytosol. 5-Nucleotidase (XMP) (EC 3.1.3.5), encoded by SEEE9317_RS31120 or SEEE9317_RS47490 or SEEE9317_RS31815 or SEEE9317_RS28820.
- ADP + Reduced thioredoxin → dADP + H2O + Oxidized thioredoxin in the cytosol. Ribonucleoside-Diphosphate Reductase (ADP) (EC 1.17.4.1), encoded by SEEE9317_RS33265 or (SEEE9317_RS31640 and SEEE9317_RS31650 and SEEE9317_RS31645) or SEEE9317_RS33260.
- GDP + Reduced thioredoxin → dGDP + H2O + Oxidized thioredoxin in the cytosol. Ribonucleoside-Diphosphate Reductase (GDP) (EC 1.17.4.1), encoded by SEEE9317_RS33265 or (SEEE9317_RS31645 and SEEE9317_RS31650 and SEEE9317_RS31640) or SEEE9317_RS33260.
- Reduced thioredoxin + UDP → dUDP + H2O + Oxidized thioredoxin in the cytosol. Ribonucleoside-Diphosphate Reductase (UDP) (EC 1.17.4.1), encoded by SEEE9317_RS33265 or (SEEE9317_RS31645 and SEEE9317_RS31640 and SEEE9317_RS31650) or SEEE9317_RS33260.
- ATP + Reduced thioredoxin → dATP + H2O + Oxidized thioredoxin in the cytosol. ribonucleoside-triphosphate reductase (ATP) (EC 1.17.4.2), encoded by SEEE9317_RS25045.
- GTP + Reduced thioredoxin → dGTP + H2O + Oxidized thioredoxin in the cytosol. ribonucleoside-triphosphate reductase (GTP) (EC 1.17.4.2), encoded by SEEE9317_RS25045.
- ATP + H+ + sulfate → 5-adenylyl sulfate(2-) + Diphosphate in the cytosol. Sulfate Adenylyltransferase (EC 2.7.7.4), encoded by 984221.3.721_10.peg or 984221.3.722_9.peg.
- 5-adenylyl sulfate(2-) + ATP → ADP + H+ + Phosphoadenosine phosphosulfate in the cytosol. Adenylyl-Sulfate Kinase (EC 2.7.1.25), encoded by 984221.3.723.peg.
- ATP + Thymidine → ADP + dTMP + H+ in the cytosol. Thymidine Kinase (ATP:Thymidine) (EC 2.7.1.145, 2.7.1.21), encoded by (WP_000068095.1 or SEEE9317_RS41925) or WP_001173663.1.
- ATP + UMP ⇌ ADP + UDP in the cytosol. UMP Kinase (EC 2.7.4.14, 2.7.4.22, 2.7.4.4), encoded by (SEEE9317_RS31785 or WP_001220237.1) or (SEEE9317_RS37250 or WP_000046966.1).
- Cytidine + ITP(3-) → CMP + H+ + IDP(3-) in the cytosol. ITPcytidine 5-phosphotransferase (EC 2.7.4.14), encoded by (SEEE9317_RS43680 or WP_000125007.1) or (SEEE9317_RS36170 or WP_000806786.1).
- ATP + IDP(3-) ⇌ ADP + ITP(3-) in the cytosol. Nucleoside-Diphosphate Kinase (ATP:IDP) (EC 2.7.4.6), encoded by SEEE9317_RS29225 or WP_000963846.1.